One subsystem of SRR9275420.asm1 (Gibbons-Lab/2021_microbiome_course_data), a genome-scale metabolic model of an organism or community that the file does not name: 3 reactions and 1 gene.
The model file names no subsystems; reactions are grouped by the subsystem or pathway that their identifiers have in BiGG, VMH, KEGG or MetaCyc, so a group may be only a fragment of its pathway.

1. Hydrolysis of galactomannan
   Galactomannan(n=4 repeat units mannose, alpha-1,4 man) + 3 H2O => D-Galactose + 3 D-Mannose  (cytosol)
   Genes: k141_27_8

2. Hydrolysis of galactomannan
   Galactomannan(n=6 repeat units mannose, alpha-1,4 man) + 5 H2O => 2 D-Galactose + 4 D-Mannose  (cytosol)
   Genes: k141_27_8

3. Mannase
   H2O + Mannobiose (beta-1,4) => 2 D-Mannose  (cytosol)

Subsystem: Mannan Metabolism